AGORA 1.03 Prevotella ruminicola 23: Ubiquinone and other terpenoid-quinone biosynthesis
Organism: Prevotella ruminicola 23
18 reactions and 9 genes.

1. S-adenosylmethione:2-demthylmenaquinole methyltransferase (menaquinone 8), EC 2.1.1.163
   2-Demethylmenaquinol 8 + S-Adenosyl-L-methionine → S-Adenosyl-L-homocysteine + H+ + Menaquinol 8  (cytosol)
   Genes: 264731.4.peg.694

2. Chorismate pyruvate lyase, EC 4.1.3.40
   chorismate → 4-hydroxybenzoate + pyruvate  (cytosol)

3. Hydroxybenzoate octaprenyltransferase, EC 2.5.1.39
   4-hydroxybenzoate + all-trans-Octaprenyl diphosphate → 3-Octaprenyl-4-hydroxybenzoate + Diphosphate  (cytosol)

4. Octaprenyl-hydroxybenzoate decarboxylase, EC 4.1.1.98
   3-Octaprenyl-4-hydroxybenzoate + H+ → 2-Octaprenylphenol + CO2  (cytosol)

5. 2-Octaprenylphenol hydroxylase (anaerobic)
   2-Octaprenylphenol + 2 ATP + 3 H2O + NAD+ → 2-Octaprenyl-6-hydroxyphenol + 2 ADP + 3 H+ + NADH + 2 phosphate  (cytosol)

6. 2-octaprenyl-6-hydroxyphenol methylase, EC 2.1.1.222
   2-Octaprenyl-6-hydroxyphenol + S-Adenosyl-L-methionine → 2-Octaprenyl-6-methoxyphenol + S-Adenosyl-L-homocysteine + H+  (cytosol)

7. 2-octaprenyl-6-methoxyphenol hydroxylase (anaerobic)
   2-Octaprenyl-6-methoxyphenol + 2 ATP + 3 H2O + NAD+ → 2-Octaprenyl-6-methoxy-1,4-benzoquinol + 2 ADP + 3 H+ + NADH + 2 phosphate  (cytosol)

8. 2-Octaprenyl-6-methoxy-benzoquinol methylase, EC 2.1.1.201
   2-Octaprenyl-6-methoxy-1,4-benzoquinol + S-Adenosyl-L-methionine → 2-Octaprenyl-3-methyl-6-methoxy- 1,4-benzoquinol + S-Adenosyl-L-homocysteine + H+  (cytosol)
   Genes: 264731.4.peg.694

9. 2-Octaprenyl-3-methyl-6-methoxy-1,4-benzoquinol hydroxylase (anaerobic)
   2-Octaprenyl-3-methyl-6-methoxy- 1,4-benzoquinol + 2 ATP + 3 H2O + NAD+ → 2-Octaprenyl-3-methyl-5-hydroxy-6-methoxy-1,4-benzoquinol + 2 ADP + 3 H+ + NADH + 2 phosphate  (cytosol)

10. 3-Dimethylubiquinonol 3-methyltransferase, EC 2.1.1.64
   2-Octaprenyl-3-methyl-5-hydroxy-6-methoxy-1,4-benzoquinol + S-Adenosyl-L-methionine → S-Adenosyl-L-homocysteine + H+ + Ubiquinol-8  (cytosol)

11. isochorismate synthase, EC 5.4.4.2
   chorismate ⇌ Isochorismate  (cytosol)
   Genes: 264731.4.peg.1640

12. 2-succinyl-5-enolpyruvyl-6-hydroxy-3-cyclohexene-1-carboxylic-acid synthase
   2-Oxoglutarate + H+ + Isochorismate → 2-Succinyl-5-enolpyruvyl-6-hydroxy-3-cyclohexene-1-carboxylate + CO2  (cytosol)
   Genes: 264731.4.peg.1639

13. O-succinylbenzoate-CoA synthase, EC 4.2.1.113
   2-Succinyl-6-hydroxy-2,4-cyclohexadiene-1-carboxylate → H2O + o-Succinylbenzoate  (cytosol)
   Genes: 264731.4.peg.1637

14. o-succinylbenzoate-CoA ligase, EC 6.2.1.26
   ATP + CoA + o-Succinylbenzoate → AMP + Diphosphate + O-Succinylbenzoyl-CoA  (cytosol)
   Genes: 264731.4.peg.1636

15. 1,4-dihydroxy-2-naphthoyl-CoA synthase
   H+ + O-Succinylbenzoyl-CoA → 1,4-Dihydroxy-2-naphthoyl-CoA + H2O  (cytosol)
   Genes: 264731.4.peg.1638

16. 1,4-dihydroxy-2-naphthoyl-CoA hydrolase
   1,4-Dihydroxy-2-naphthoyl-CoA + H2O → CoA + 1,4-Dihydroxy-2-naphthoate + H+  (cytosol)
   Genes: 264731.4.peg.1641

17. 1,4-dihydroxy-2-naphthoate octaprenyltransferase
   1,4-Dihydroxy-2-naphthoate + all-trans-Octaprenyl diphosphate → 2-Demethylmenaquinone 8 + CO2 + H+ + Diphosphate  (cytosol)
   Genes: 264731.4.peg.1310

18. naphthoate synthase, EC 4.1.3.36
   O-Succinylbenzoyl-CoA → CoA + 1,4-Dihydroxy-2-naphthoate  (cytosol)
   Genes: g.559.peg.637

Genes: 264731.4.peg.694, 264731.4.peg.1310, 264731.4.peg.1638, 264731.4.peg.1640, 264731.4.peg.1641, g.559.peg.637, 264731.4.peg.1639, 264731.4.peg.1636, 264731.4.peg.1637